CEN.PK113-7D (cdanielmachado/yeast_36_strains): Transport, extracellular
Organism: Saccharomyces cerevisiae S288C
129 reactions and 92 genes.
The model file names no subsystems; reactions are grouped by the subsystem or pathway that their identifiers have in BiGG, VMH, KEGG or MetaCyc, so a group may be only a fragment of its pathway.

reaction | equation | compartment | EC | gene rule | PMID
2HBt2: 2 hydroxybutyrate cotransport with proton | 2 Hydroxybutyrate [extracellular space] + H+ [extracellular space] <=> 2 Hydroxybutyrate [cytosol] + H+ [cytosol] | several | - | - | -
2MBACt: 2 methylbutyl transport  extracellular | 2 methylbutyl acetate [cytosol] => 2 methylbutyl acetate [extracellular space] | several | - | - | -
2MBALDt: 2 Methylbutanal transport  extracellular | 2 methylbutyraldehyde [cytosol] <=> 2 methylbutyraldehyde [extracellular space] | several | - | - | -
2MBTOHt: 2 methyl 1 butanol transport  extracellular | 2 methyl 1 butanol [cytosol] <=> 2 methyl 1 butanol [extracellular space] | several | - | - | -
2MPPALt: 2 methylpropanal transport  extracellular | 2 methylpropanal [cytosol] <=> 2 methylpropanal [extracellular space] | several | - | - | -
2PHETOHt: 2 phenylethanol reversible transport | 2 phenylethanol [extracellular space] <=> 2 phenylethanol [cytosol] | several | - | - | -
3C3HMPt: 2 Isopropylmalate transport  diffusion | 3-Carboxy-3-hydroxy-4-methylpentanoate [cytosol] <=> 3-Carboxy-3-hydroxy-4-methylpentanoate [extracellular space] | several | - | - | -
3MBALDt: 3 methylbutanal transport  extracellular | 3 Methylbutanal [cytosol] <=> 3 Methylbutanal [extracellular space] | several | - | - | -
3MOPt: 3mop reversible trasport | (S)-3-Methyl-2-oxopentanoate [extracellular space] <=> (S)-3-Methyl-2-oxopentanoate [cytosol] | several | - | - | -
5AOPt2: 5 Aminolevulinate transport in via proton symport | 5-Amino-4-oxopentanoate [extracellular space] + H+ [extracellular space] => 5-Amino-4-oxopentanoate [cytosol] + H+ [cytosol] | several | - | UGA4 [YDL210W] | -
8AONNt2: 8 Amino 7 oxononanoate reversible transport via proton symport | 8-Amino-7-oxononanoate [extracellular space] + H+ [extracellular space] <=> 8-Amino-7-oxononanoate [cytosol] + H+ [cytosol] | several | - | BIO5 [YNR056C] | -
ABTt: L arabinitol transport via passive diffusion | L Arabinitol [extracellular space] <=> L Arabinitol [cytosol] | several | - | - | -
ABUTt2r: 4 aminobutyrate reversible transport in via proton symport | 4-Aminobutanoate [extracellular space] + H+ [extracellular space] <=> 4-Aminobutanoate [cytosol] + H+ [cytosol] | several | - | PUT4 [YOR348C] or UGA4 [YDL210W] | -
ACALDt: Acetaldehyde reversible transport | Acetaldehyde [extracellular space] <=> Acetaldehyde [cytosol] | several | - | - | -
ACESt: Acetic ester transport  extracellular | Acetic ester [cytosol] => Acetic ester [extracellular space] | several | - | - | -
ACt2r: Acetate reversible transport via proton symport | Acetate [extracellular space] + H+ [extracellular space] <=> Acetate [cytosol] + H+ [cytosol] | several | - | BPH1 [YCR032W] | -
ACtr: Acetate transporter | Acetate [extracellular space] <=> Acetate [cytosol] | several | - | ADY2 [YCR010C] | -
ADEt2: Adenine transport in via proton symport | Adenine [extracellular space] + H+ [extracellular space] => Adenine [cytosol] + H+ [cytosol] | several | - | FCY22 [YER060W_A] or FCY2 [YER056C] or FCY21 [YER060W] or TPN1 [YGL186C] | -
ALAt2r: L alanine reversible transport via proton symport | L-Alanine [extracellular space] + H+ [extracellular space] <=> L-Alanine [cytosol] + H+ [cytosol] | several | - | TAT2 [YOL020W] or DIP5 [YPL265W] or GAP1 [YKR039W] or AGP1 [YCL025C] or PUT4 [YOR348C] | -
ALLTNti: Allantoin irreversible uniport | Allantoin [extracellular space] => Allantoin [cytosol] | several | - | DAL4 [YIR028W] | -
ALLTTti: Allantoate irreversible uniport | Allantoate [extracellular space] => Allantoate [cytosol] | several | - | DAL5 [YJR152W] | -
AMETt2: S adenosyl L methionine transport in via proton symport | S-Adenosyl-L-methionine [extracellular space] + H+ [extracellular space] => S-Adenosyl-L-methionine [cytosol] + H+ [cytosol] | several | - | SAM3 [YPL274W] | -
ARAB_Dt: D arabinose reversible transport | D Arabinose [extracellular space] <=> D Arabinose [cytosol] | several | - | - | -
ARAB_Lt: L arabinoase extracellular transport | L-Arabinose [extracellular space] <=> L-Arabinose [cytosol] | several | - | - | -
ARGt2r: L arganine reversible transport via proton symport | L-Arginine [extracellular space] + H+ [extracellular space] <=> L-Arginine [cytosol] + H+ [cytosol] | several | - | CAN1 [YEL063C] or GAP1 [YKR039W] or ALP1 [YNL270C] | -
ATPS: ATPase  cytosolic | ATP [cytosol] + H2O [cytosol] => ADP [cytosol] + H+ [extracellular space] + Phosphate [cytosol] | several | 3.6.1.15, 3.6.1.3, 3.6.1.5 | (PMP2 [YEL017C_A] and PMP1 [YCR024C_A] and PMA1 [YGL008C]) or (PMP2 [YEL017C_A] and PMP1 [YCR024C_A] and PMA2 [YPL036W]) | -
BTNt2i: Biotin uptake | Biotin [extracellular space] + H+ [extracellular space] => Biotin [cytosol] + H+ [cytosol] | several | - | VHT1 [YGR065C] | -
CHLt2: Choline transport via proton symport | Choline [extracellular space] + H+ [extracellular space] => Choline [cytosol] + H+ [cytosol] | several | - | HNM1 [YGL077C] | -
CITt2r: Citrate reversible transport via symport | Citrate [extracellular space] + H+ [extracellular space] <=> Citrate [cytosol] + H+ [cytosol] | several | - | - | -
CO2t: CO2 transporter via diffusion | CO2 [extracellular space] <=> CO2 [cytosol] | several | - | - | -
CRNt: L carnitine reversible transport | L-Carnitine [extracellular space] <=> L-Carnitine [cytosol] | several | - | AGP2 [YBR132C] | -
CYSt2r: L cysteine reversible transport via proton symport | L-Cysteine [extracellular space] + H+ [extracellular space] <=> L-Cysteine [cytosol] + H+ [cytosol] | several | - | TAT1 [YBR069C] or BAP2 [YBR068C] or GAP1 [YKR039W] or GNP1 [YDR508C] or BAP3 [YDR046C] or TAT2 [YOL020W] | -
DADNt2: Deoxyadenosine transport in via proton symport | Deoxyadenosine [extracellular space] + H+ [extracellular space] => Deoxyadenosine [cytosol] + H+ [cytosol] | several | - | - | -
DANNt2: 7 8 Diaminononanoate reversible transport via proton symport | 7,8-Diaminononanoate [extracellular space] + H+ [extracellular space] <=> 7,8-Diaminononanoate [cytosol] + H+ [cytosol] | several | - | - | -
DCYTt2: Deoxycytidine transport in via proton symport | Deoxycytidine [extracellular space] + H+ [extracellular space] => Deoxycytidine [cytosol] + H+ [cytosol] | several | - | - | -
DGSNt2: Deoxyguanosine transport in via proton symport | Deoxyguanosine [extracellular space] + H+ [extracellular space] => Deoxyguanosine [cytosol] + H+ [cytosol] | several | - | - | -
DINSt2: Deoxyinosine transport in via proton symport | Deoxyinosine [extracellular space] + H+ [extracellular space] => Deoxyinosine [cytosol] + H+ [cytosol] | several | - | - | -
DTTPt: DTTP reversible uniport | DTTP [extracellular space] <=> DTTP [cytosol] | several | - | - | -
DURIt2: Deoxyuridine transport in via proton symport | Deoxyuridine [extracellular space] + H+ [extracellular space] => Deoxyuridine [cytosol] + H+ [cytosol] | several | - | - | -
D_LACt2: D lactate transport via proton symport | H+ [extracellular space] + D-Lactate [extracellular space] <=> H+ [cytosol] + D-Lactate [cytosol] | several | - | JEN1 [YKL217W] | -
EPISTt: Episterol reversible transport | Episterol [extracellular space] <=> Episterol [cytosol] | several | - | AUS1 [YOR011W] or PDR11 [YIL013C] | -
ERGSTt: Ergosterol reversible transport | Ergosterol [extracellular space] <=> Ergosterol [cytosol] | several | - | PDR11 [YIL013C] or AUS1 [YOR011W] | -
ETHAt: Ethanolamine transport via diffusion  extracellular | Ethanolamine [extracellular space] <=> Ethanolamine [cytosol] | several | - | - | -
ETOHt: Ethanol reversible transport | Ethanol [extracellular space] <=> Ethanol [cytosol] | several | - | - | -
FE2t: Iron  II  transport | Fe2+ [extracellular space] => Fe2+ [cytosol] | several | - | FET4 [YMR319C] | -
FECOSTt: Fecosterol reversible transport | Fecosterol [extracellular space] <=> Fecosterol [cytosol] | several | - | AUS1 [YOR011W] or PDR11 [YIL013C] | -
FORt: Formate transport via diffusion | Formate [extracellular space] <=> Formate [cytosol] | several | - | - | -
FRUt2: D fructose transport in via proton symport | D-Fructose [extracellular space] + H+ [extracellular space] => D-Fructose [cytosol] + H+ [cytosol] | several | - | HXT8 [YJL214W] or HXT6 [YDR343C] or HXT4 [YHR092C] or HXT2 [YMR011W] or HXT16 [YJR158W] or HXT13 [YEL069C] or HXT10 [YFL011W] or HXT1 [YHR094C] or HXT11 [YOL156W] or HXT15 [YDL245C] or HXT17 [YNR072W] or HXT3 [YDR345C] or HXT5 [YHR096C] or HXT7 [YDR342C] or HXT9 [YJL219W] | -
G3PCt: Glycero 3 phosphocholine transport  extracellular to cytosol | Sn-Glycero-3-phosphocholine [extracellular space] <=> Sn-Glycero-3-phosphocholine [cytosol] | several | - | GIT1 [YCR098C] | -
G3PIt: Glycero 3 phospho 1 inositol transport  extracellular to cytosol | Sn-Glycero-3-phospho-1-inositol [extracellular space] <=> Sn-Glycero-3-phospho-1-inositol [cytosol] | several | - | GIT1 [YCR098C] | -
GAM6Pt: D glucosamine 6 phosphate reversible uniport | D-Glucosamine 6-phosphate [extracellular space] <=> D-Glucosamine 6-phosphate [cytosol] | several | - | - | -
GCALDt: Glycoaldehydye reversible transport | Glycolaldehyde [extracellular space] <=> Glycolaldehyde [cytosol] | several | - | - | -
GLCt1: Glucose transport  uniport | D-Glucose [extracellular space] => D-Glucose [cytosol] | several | - | HXT8 [YJL214W] or HXT6 [YDR343C] or HXT3 [YDR345C] or HXT17 [YNR072W] or HXT16 [YJR158W] or HXT13 [YEL069C] or STL1 [YDR536W] or GAL2 [YLR081W] or HXT4 [YHR092C] or HXT11 [YOL156W] or HXT1 [YHR094C] or HXT15 [YDL245C] or HXT10 [YFL011W] or HXT2 [YMR011W] or HXT5 [YHR096C] or HXT7 [YDR342C] or HXT9 [YJL219W] | -
GLNt2r: L glutamine reversible transport via proton symport | L-Glutamine [extracellular space] + H+ [extracellular space] <=> L-Glutamine [cytosol] + H+ [cytosol] | several | - | GNP1 [YDR508C] or GAP1 [YKR039W] or AGP1 [YCL025C] or DIP5 [YPL265W] | -
GLXt: Glyoxylate transport | Glyoxylate [cytosol] <=> Glyoxylate [extracellular space] | several | - | - | -
GLYt2r: Glycine reversible transport via proton symport | Glycine [extracellular space] + H+ [extracellular space] <=> Glycine [cytosol] + H+ [cytosol] | several | - | DIP5 [YPL265W] or GAP1 [YKR039W] or TAT2 [YOL020W] or PUT4 [YOR348C] | -
GSNt2: Guanosine transport in via proton symport | Guanosine [extracellular space] + H+ [extracellular space] => Guanosine [cytosol] + H+ [cytosol] | several | - | - | -
GTHOXti: Oxidized glutathione irreversible uniport | Oxidized glutathione [extracellular space] => Oxidized glutathione [cytosol] | several | - | - | -
GTHRDt2: Glutathione transport | Reduced glutathione [extracellular space] => Reduced glutathione [cytosol] | several | - | OPT1 [YJL212C] | - Closed in the default model.
GUAt2r: Guanine reversible transport via proton symport | Guanine [extracellular space] + H+ [extracellular space] <=> Guanine [cytosol] + H+ [cytosol] | several | - | FCY22 [YER060W_A] or FCY2 [YER056C] or FCY21 [YER060W] or TPN1 [YGL186C] | -
H2Ot: H2O transport via diffusion | H2O [extracellular space] <=> H2O [cytosol] | several | - | - | -
HDCAt: Hexadecanoate  n C160  transport in via uniport | Hexadecanoate (n-C16:0) [extracellular space] => Hexadecanoate (n-C16:0) [cytosol] | several | - | - | -
HDCEAt: Hexadecenoate  n C161  transport in via uniport | Hexadecenoate (n-C16:1) [extracellular space] => Hexadecenoate (n-C16:1) [cytosol] | several | - | - | -
HXANt2r: Hypoxanthine reversible transport via proton symport | H+ [extracellular space] + Hypoxanthine [extracellular space] <=> H+ [cytosol] + Hypoxanthine [cytosol] | several | - | - | -
IAMACt: Isoamyl acetate transport  extracellular | Isoamyl acetate [cytosol] => Isoamyl acetate [extracellular space] | several | - | - | -
IAMOHt: Isoamyl alcohol transport  extracellular | Isoamyl alcohol [cytosol] <=> Isoamyl alcohol [extracellular space] | several | - | - | -
IBUTACt: Isobutyl acetate transport  extracellular | Isobutyl acetate [cytosol] => Isobutyl acetate [extracellular space] | several | - | - | -
IBUTOHt: Isobutyl alcohol transport  extracellular | Isobutyl alcohol [cytosol] <=> Isobutyl alcohol [extracellular space] | several | - | - | -
IND3ETHt: Tryptophol transport  extracellular | Indole 3 ethanol [cytosol] <=> Indole 3 ethanol [extracellular space] | several | - | - | -
Kt2r: Potassium reversible transport  via proton symport | H+ [extracellular space] + Potassium [extracellular space] <=> H+ [cytosol] + Potassium [cytosol] | several | - | - | -
LANOSTt: Lanosterol reversible transport | Lanosterol [extracellular space] <=> Lanosterol [cytosol] | several | - | AUS1 [YOR011W] or PDR11 [YIL013C] | -
LYSt2r: L lysine reversible transport via proton symport | H+ [extracellular space] + L-Lysine [extracellular space] <=> H+ [cytosol] + L-Lysine [cytosol] | several | - | LYP1 [YNL268W] or GAP1 [YKR039W] | -
L_LACt2r: L lactate reversible transport via proton symport | H+ [extracellular space] + L-Lactate [extracellular space] <=> H+ [cytosol] + L-Lactate [cytosol] | several | - | JEN1 [YKL217W] | -
MALTt2: Maltose transport in via proton symport | H+ [extracellular space] + Maltose [extracellular space] => H+ [cytosol] + Maltose [cytosol] | several | - | MPH2 [YDL247W] or MAL11 [YGR289C] or MAL31 [YBR298C] or MPH3 [YJR160C] | -
MANt2: D mannose transport in via proton symport | H+ [extracellular space] + D-Mannose [extracellular space] => H+ [cytosol] + D-Mannose [cytosol] | several | - | HXT8 [YJL214W] or HXT6 [YDR343C] or HXT4 [YHR092C] or HXT2 [YMR011W] or HXT16 [YJR158W] or HXT13 [YEL069C] or HXT10 [YFL011W] or HXT1 [YHR094C] or HXT11 [YOL156W] or HXT15 [YDL245C] or HXT17 [YNR072W] or HXT3 [YDR345C] or HXT5 [YHR096C] or HXT7 [YDR342C] or HXT9 [YJL219W] | -
MELIBt2: Melibiose transport in via symport | H+ [extracellular space] + Melibiose [extracellular space] => H+ [cytosol] + Melibiose [cytosol] | several | - | - | -
METt2r: L methionine reversible transport via proton symport | H+ [extracellular space] + L-Methionine [extracellular space] <=> H+ [cytosol] + L-Methionine [cytosol] | several | - | MUP1 [YGR055W] or BAP2 [YBR068C] or AGP1 [YCL025C] or GAP1 [YKR039W] or GNP1 [YDR508C] or BAP3 [YDR046C] or MUP3 [YHL036W] | -
MMETt2: S methylmethionine permease | H+ [extracellular space] + S-Methyl-L-methionine [extracellular space] => H+ [cytosol] + S-Methyl-L-methionine [cytosol] | several | - | MMP1 [YLL061W] | - Closed in the default model.
NACt: Nicotinic acid transport | Nicotinate [extracellular space] <=> Nicotinate [cytosol] | several | - | TNA1 [YGR260W] | -
NADPt: NADP transporter | NADP+ [cytosol] <=> NADP+ [extracellular space] | several | - | - | -
NAt3_1: Sodium proton antiporter  HNA is 11 | H+ [extracellular space] + Sodium [cytosol] <=> H+ [cytosol] + Sodium [extracellular space] | several | - | NHA1 [YLR138W] | -
NFORTYRt: N N bisformyl dityrosine transport  extracellular | N N bisformyl dityrosine [cytosol] => N N bisformyl dityrosine [extracellular space] | several | - | DTR1 [YBR180W] | -
NH4t: Ammonia reversible transport | Ammonium [extracellular space] <=> Ammonium [cytosol] | several | - | MEP2 [YNL142W] or MEP1 [YGR121C] or MEP3 [YPR138C] | -
NH4ti: Ammonia transport  efflux  cytosol to extracellular | Ammonium [cytosol] => Ammonium [extracellular space] | several | - | ATO3 [YDR384C] | -
NMNTP: Nmntp | H+ [extracellular space] + NMN [extracellular space] => H+ [cytosol] + NMN [cytosol] | several | - | - | -
O2t: O2 transport  diffusion | O2 [extracellular space] <=> O2 [cytosol] | several | - | - | -
OAAt: Oxaloacetate transport | Oxaloacetate [cytosol] <=> Oxaloacetate [extracellular space] | several | 5.3.2.2 | - | -
OCDCAt: Octadecanoate  n C180  transport in via uniport | Octadecanoate (n-C18:0) [extracellular space] => Octadecanoate (n-C18:0) [cytosol] | several | - | - | -
OCDCEAt: Octadecenoate  n C181  transport in via uniport | Octadecenoate (n-C18:1) [extracellular space] => Octadecenoate (n-C18:1) [cytosol] | several | - | - | -
OCDCYAt: Octadecynoate  n C182  transport in via uniport | Octadecadienoate n C182 [extracellular space] => Octadecadienoate n C182 [cytosol] | several | - | - | -
ORNt2r: Orntithine reversible transport in via proton symport | H+ [extracellular space] + Ornithine [extracellular space] <=> H+ [cytosol] + Ornithine [cytosol] | several | - | GAP1 [YKR039W] or CAN1 [YEL063C] | -
PACALDt: Phenylacetaldehyde transport  extracellular | Phenylacetaldehyde [cytosol] <=> Phenylacetaldehyde [extracellular space] | several | - | - | -
PAPt: PAP reversible uniport | Adenosine 3',5'-bisphosphate [extracellular space] <=> Adenosine 3',5'-bisphosphate [cytosol] | several | - | - | -
PEPDt3: Peptide transport in via proton symport | H+ [extracellular space] + Peptide [extracellular space] => H+ [cytosol] + Peptide [cytosol] | several | - | PTR2 [YKR093W] | -
PHEACt: Phenethyl acetate transport  extracellular | Phenethyl acetate [cytosol] => Phenethyl acetate [extracellular space] | several | - | - | -
PIt2r: Phosphate reversible transport via symport | H+ [extracellular space] + Phosphate [extracellular space] <=> H+ [cytosol] + Phosphate [cytosol] | several | - | PHO90 [YJL198W] or PHO87 [YCR037C] or PHO84 [YML123C] or PHO89 [YBR296C] or PHO91 [YNR013C] | -
PNTOt2: Pantothenate reversible transport via proton symport | H+ [extracellular space] + (R)-Pantothenate [extracellular space] <=> H+ [cytosol] + (R)-Pantothenate [cytosol] | several | - | FEN2 [YCR028C] | -
PROt2r: L proline reversible transport via proton symport | H+ [extracellular space] + L-Proline [extracellular space] <=> H+ [cytosol] + L-Proline [cytosol] | several | - | GAP1 [YKR039W] or PUT4 [YOR348C] | -
RIBt2: Ribose transport in via proton symporter | H+ [extracellular space] + D-Ribose [extracellular space] => H+ [cytosol] + D-Ribose [cytosol] | several | - | - | -
SBT_Dt: D sorbitol transport via passive diffusion | D-Sorbitol [extracellular space] <=> D-Sorbitol [cytosol] | several | - | - | -
SBT_Lt: L sorbitol transport via passive diffusion | L Sorbitol [extracellular space] <=> L Sorbitol [cytosol] | several | - | - | -
SO3ti: Sulfite transport  efflux  cytosol to extracellular | Sulfite [cytosol] => Sulfite [extracellular space] | several | - | SSU1 [YPL092W] | -
SO4ti: Sulfate irreversible uniport | Sulfate [extracellular space] => Sulfate [cytosol] | several | - | SUL2 [YLR092W] or SUL1 [YBR294W] or VSB1 [YGR125W] | -
SPRMt2i: Spermine transport via proton antiport irreversible | H+ [cytosol] + Spermine [extracellular space] => H+ [extracellular space] + Spermine [cytosol] | several | - | TPO4 [YOR273C] or TPO1 [YLL028W] or TPO3 [YPR156C] or TPO2 [YGR138C] | -
SRB_Lt: L sorbose reversible transport | L Sorbose [extracellular space] <=> L Sorbose [cytosol] | several | - | - | -
SUCCt2r: Succinate transport via proton symport | H+ [extracellular space] + Succinate [extracellular space] <=> H+ [cytosol] + Succinate [cytosol] | several | - | - | -
SUCRt2: Sucrose transport in via proton symport | H+ [extracellular space] + Sucrose [extracellular space] => H+ [cytosol] + Sucrose [cytosol] | several | - | - | -
TAURt: Taurine transport | Taurine [cytosol] <=> Taurine [extracellular space] | several | - | - | -
THMt2: Thiamine transport in via proton symport | H+ [extracellular space] + Thiamin [extracellular space] => H+ [cytosol] + Thiamin [cytosol] | several | - | NRT1 [YOR071C] or THI7 [YLR237W] or THI72 [YOR192C] | -
THYMt3r: Thymine reversible transport via proton antiport | H+ [extracellular space] + Thymine [cytosol] <=> H+ [cytosol] + Thymine [extracellular space] | several | - | - | -
TREt2: Trehalose transport in via proton symporter | H+ [extracellular space] + Trehalose [extracellular space] => H+ [cytosol] + Trehalose [cytosol] | several | - | - | -
TTDCAtr: Fatty acid transport | Tetradecanoate (n-C14:0) [extracellular space] <=> Tetradecanoate (n-C14:0) [cytosol] | several | - | - | -
UREA2t2: Urea reversible transport via proton symport  2 H | 2 H+ [extracellular space] + Urea [extracellular space] <=> 2 H+ [cytosol] + Urea [cytosol] | several | - | DUR3 [YHL016C] | -
URIt2: Uridine transport in via proton symport | H+ [extracellular space] + Uridine [extracellular space] => H+ [cytosol] + Uridine [cytosol] | several | - | FUI1 [YBL042C] or FUN26 [YAL022C] | -
XANt: Xanthine reversible transport | Xanthine [extracellular space] <=> Xanthine [cytosol] | several | - | - | -
XTSNt2: Xanthosine transport in via proton symport | H+ [extracellular space] + Xanthosine [extracellular space] => H+ [cytosol] + Xanthosine [cytosol] | several | - | - | -
XYLTt: Xylitol transport via passive diffusion | Xylitol [extracellular space] <=> Xylitol [cytosol] | several | - | - | -
XYLt: D xylose reversible transport | D-Xylose [extracellular space] <=> D-Xylose [cytosol] | several | - | - | -
ZYMSTt: Zymosterol reversible transport | Zymosterol [extracellular space] <=> Zymosterol [cytosol] | several | - | PDR11 [YIL013C] or AUS1 [YOR011W] | -
AKGMAL: Alpha ketoglutaratemalate transporter | 2-Oxoglutarate [cytosol] + L-Malate [extracellular space] <=> 2-Oxoglutarate [extracellular space] + L-Malate [cytosol] | several | - | - | -
AKGt2r: 2 oxoglutarate reversible transport via symport | 2-Oxoglutarate [extracellular space] + H+ [extracellular space] <=> 2-Oxoglutarate [cytosol] + H+ [cytosol] | several | - | - | -
GLYCt: Glycerol transport via channel | Glycerol [cytosol] <=> Glycerol [extracellular space] | several | - | FPS1 [YLL043W] | -
GLYCt2: Glycerol transport via symport | Glycerol [extracellular space] + H+ [extracellular space] => Glycerol [cytosol] + H+ [cytosol] | several | - | GUP1 [YGL084C] or GUP2 [YPL189W] | -
PTRCt3i: Putrescine transport in via proton antiport  irreversible | H+ [cytosol] + Putrescine [extracellular space] => H+ [extracellular space] + Putrescine [cytosol] | several | - | TPO4 [YOR273C] or TPO1 [YLL028W] | -
PTRCtex2: Putrescine excretion  cytosol to extracellular | Putrescine [cytosol] => Putrescine [extracellular space] | several | - | TPO5 [YKL174C] | -
PYRt: Pyruvate exchange  diffusion | Pyruvate [cytosol] => Pyruvate [extracellular space] | several | - | - | -
PYRt2: Pyruvate transport in via proton symport | H+ [extracellular space] + Pyruvate [extracellular space] => H+ [cytosol] + Pyruvate [cytosol] | several | - | JEN1 [YKL217W] | -
SPMDt3i: Spermidine transport in via proton antiport | H+ [cytosol] + Spermidine [extracellular space] => H+ [extracellular space] + Spermidine [cytosol] | several | - | TPO4 [YOR273C] or TPO1 [YLL028W] | -
SPMDtex2: Spermidine excretion  cytosol to extracellular | Spermidine [cytosol] => Spermidine [extracellular space] | several | - | TPO5 [YKL174C] | -

Genes: UGA4, BIO5, PUT4, BPH1, ADY2, FCY22, FCY2, FCY21, TPN1, TAT2, DIP5, GAP1, AGP1, DAL4, DAL5, SAM3, CAN1, ALP1, PMP2, PMP1, PMA1, PMA2, VHT1, HNM1, AGP2, TAT1, BAP2, GNP1, BAP3, JEN1, AUS1, PDR11, FET4, HXT8, HXT6, HXT4, HXT2, HXT16, HXT13, HXT10, HXT1, HXT11, HXT15, HXT17, HXT3, HXT5, HXT7, HXT9, GIT1, STL1, GAL2, FPS1, GUP1, GUP2, OPT1, LYP1, MPH2, MAL11, MAL31, MPH3, MUP1, MUP3, MMP1, TNA1, NHA1, DTR1, MEP2, MEP1, MEP3, ATO3, PTR2, PHO90, PHO87, PHO84, PHO89, PHO91, FEN2, TPO4, TPO1, TPO5, SSU1, SUL2, SUL1, VSB1, TPO3, TPO2, NRT1, THI7, THI72, DUR3, FUI1, FUN26